Amino sugar and nucleotide sugar metabolism in Clostridium tyrobutyricum UC7086
Subsystem of Clostridium_tyrobutyricum_UC7086_SEED_model (marcelo-nd/bacarena_DF), a genome-scale metabolic model of Clostridium tyrobutyricum UC7086. It holds 12 reactions and 12 genes.
The model file names no subsystems; reactions are grouped by the subsystem or pathway that their identifiers have in BiGG, VMH, KEGG or MetaCyc, so a group may be only a fragment of its pathway.

- CDPparatose <-> CDPtyvelose in the cytosol_0. CDP-3,6-dideoxy-D-glucose 2-epimerase (EC 5.1.3.10), encoded by fig|1212547.3.peg.1377.
- N-Acetyl-D-glucosamine 6-phosphate <-> N-Acetyl-D-glucosamine1-phosphate in the cytosol_0. N-Acetyl-D-glucosamine 1-phosphate 1,6-phosphomutase (EC 5.4.2.3), encoded by fig|1212547.3.peg.1000.
- UTP + N-Acetyl-D-glucosamine1-phosphate <-> PPi + UDP-N-acetylglucosamine in the cytosol_0. UTP:N-acetyl-alpha-D-glucosamine-1-phosphate uridylyltransferase (EC 2.7.7.23), encoded by (fig|1212547.3.peg.2814 and fig|1212547.3.peg.2814) or fig|1212547.3.peg.1051.
- H2O + UDP-N-acetylglucosamine -> UDP + N-Acetyl-D-mannosamine in the cytosol_0. UDP-N-acetyl-D-glucosamine 2-epimerase (EC 3.2.1.183, 5.1.3.14), encoded by fig|1212547.3.peg.1377.
- H2O + Phosphoenolpyruvate + N-Acetyl-D-mannosamine -> Phosphate + Neu5Ac in the cytosol_0. phosphoenolpyruvate N acetyl D mannosamine C 1 carboxyvinyltransferase phosphate hydrolysing 2 carboxy 2 oxoethyl forming (EC 2.5.1.56, 4.1.3.19), encoded by fig|1212547.3.peg.2297.
- UDP-N-acetylglucosamine <-> UDP-N-acetyl-D-galactosamine in the cytosol_0. UDP-N-acetyl-D-glucosamine 4-epimerase (EC 5.1.3.2, 5.1.3.7), encoded by fig|1212547.3.peg.2885 or fig|1212547.3.peg.2313.
- UDP-N-acetylglucosamine <-> UDP-N-acetyl-D-mannosamine in the cytosol_0. UDP-N-acetyl-D-glucosamine 2-epimerase (EC 5.1.3.14), encoded by fig|1212547.3.peg.1377.
- UDP-N-acetylglucosamine + Phosphoenolpyruvate <-> Phosphate + UDP-N-acetylglucosamine enolpyruvate in the cytosol_0. Phosphoenolpyruvate UDP N acetyl D glucosamine 1 carboxyvinyl transferase (EC 2.5.1.7), encoded by fig|1212547.3.peg.1060 or fig|1212547.3.peg.1389.
- NADP + UDP-MurNAc <-> NADPH + H+ + UDP-N-acetylglucosamine enolpyruvate in the cytosol_0. UDP-N-acetylmuramate:NADP+ oxidoreductase (EC 1.1.1.158, 1.3.1.98), encoded by fig|1212547.3.peg.2911.
- Acetyl-CoA + D-Glucosamine1-phosphate -> CoA + H+ + N-Acetyl-D-glucosamine1-phosphate in the cytosol_0. Acetyl-CoA:D-glucosamine-1-phosphate N-acetyltransferase (EC 2.3.1.157), encoded by fig|1212547.3.peg.2814 and fig|1212547.3.peg.2814.
- ATP + D-Galacturonate <-> ADP + H+ + D-Galacturonate 1-phosphate in the cytosol_0. ATP:D-galacturonate 1-phosphotransferase (EC 2.7.1.44), encoded by fig|1212547.3.peg.2740.
- D-Glucosamine1-phosphate <-> D-Glucosamine phosphate in the cytosol_0. D-Glucosamine 1-phosphate 1,6-phosphomutase (EC 5.4.2.10), encoded by fig|1212547.3.peg.2654.

Genes: fig|1212547.3.peg.1377, fig|1212547.3.peg.2885, fig|1212547.3.peg.2313, fig|1212547.3.peg.1000, fig|1212547.3.peg.2297, fig|1212547.3.peg.2911, fig|1212547.3.peg.1060, fig|1212547.3.peg.1389, fig|1212547.3.peg.2814, fig|1212547.3.peg.2740, fig|1212547.3.peg.2654, fig|1212547.3.peg.1051